Reactions with no subsystem in Cutibacterium acnes HL096PA1
Subsystem of 1134454.3 (emmamglass/PATHGENN), a genome-scale metabolic model of Cutibacterium acnes HL096PA1. It holds 108 reactions and 108 genes.
Gene identifiers with a prefix, such as rpc:RPC_3308, appear to be sequence matches in KEGG and can belong to other species.

- 2 GTP <-> 2 PPi + cdiGMP + 2 H+ in the cytosol. Pled (EC 2.7.7.65), encoded by rpc:RPC_3308 or paco:AACT_2886 or cya:CYA_2727 or pcay:FRD00_14370 or aua:M673_11680 or wsu:WS0344 or scl:sce1764 or mbu:Mbur_1899 or gba:J421_2715.
- 2 Reducedferredoxin + 2 H+ <-> 2 Oxidizedferredoxin + H2 in the cytosol. (FeFe)-hydrogenase (EC 1.12.7.2, 1.12.99.-), encoded by hut:Huta_2228 or barc:AOA65_1904 or vai:BU251_04515 or thg:TCELL_1277 or mfo:Metfor_0144 or rrf:F11_01620.
- CO2 + H+ + Succinyl-CoA + Reducedferredoxin <-> CoA + 2-Oxoglutarate + Oxidizedferredoxin in the cytosol. 2-oxoglutarate synthase (EC 1.2.7.3), encoded by pak:HMPREF0675_4961 or pach:PAGK_1820.
- neryl cation <-> alpha-terpinyl cation + H2 in the cytosol. RXN-11281, no gene assigned.
- Isopentenyldiphosphate + DMAPP + H2 <-> neryl diphosphate + PPi + 4 H+ in the cytosol. RXN-11289, no gene assigned.
- neryl diphosphate + 3 H+ <-> neryl cation + PPi in the cytosol. RXN-11280, no gene assigned.
- 40 H2O + 40 ATP + N2 + 12 Reduced-ferredoxins <-> 40 ADP + 40 Phosphate + 2 NH3 + 26 H+ + 3 H2 + 12 Oxidized-ferredoxins in the cytosol. rxn41598_c (EC 1.18.6.2), no gene assigned.
- alpha-terpinyl cation <-> (-)-beta-Phellandrene + H+ in the cytosol. RXN-11287, no gene assigned.
- 2-Glyceride + H2O <-> Glycerol + Carboxylic acid + H+ in the cytosol. 2-Acylglycerol Acylhydrolase (EC 3.1.1.23), encoded by dja:HY57_04345.
- Monocarboxylic acid amide + H2O <-> NH3 + Carboxylic acid in the cytosol. Monocarboxylic acid amide amidohydrolase (EC 3.5.1.4), encoded by vei:Veis_0353 or bsed:DN745_04490 or pac:PPA2054 or pak:HMPREF0675_5120 or lagg:B0E33_10030.
- 2 Phosphatidylglycerol dioctadecanoyl <-> Glycerol + cardiolipin tetraoctadecanoyl in the cytosol. cardiolipin synthase (periplasmic, n-C18:0), no gene assigned.
- cardiolipin tetraoctadecanoyl + H2O <-> 1,2-dioctadecanoyl-sn-glycerol 3-phosphate + Phosphatidylglycerol dioctadecanoyl in the cytosol. cardiolipin hydrolase (periplasm, n-C18:0), no gene assigned.
- 1,2-dioctadecanoyl-sn-glycerol 3-phosphate + H2O <-> 2 H+ + ocdca + 1-octadecanoyl-sn-glycerol 3-phosphate in the cytosol. Phospholipase A2 (phosphatidate, n-C18:0) (periplasm) (EC 3.1.1.4), no gene assigned.
- 1-octadecanoyl-sn-glycerol 3-phosphate + H2O <-> ocdca + H+ + Glycerol-3-phosphate in the cytosol. Lysophospholipase L1 (2-acylglycerophosphotidate, n-C18:0) (periplasm) (EC 3.1.1.5), no gene assigned.
- CDP-1,2-ditetradecanoylglycerol + Glycerol-3-phosphate <-> Phosphatidylglycerophosphate ditetradecanoyl + CMP in the cytosol. Phosphatidylglycerol synthase (n-C14:0) (EC 2.7.8.5), no gene assigned.
- 0.005 Phosphatidylglycerophosphate dihexadecanoyl + 0.005 Phosphatidylglycerol dioctadecanoyl + 0.005 Diglucosyl-1,2 dipalmitoylglycerol + 0.005 Diglucosyl-1,2 dimyristoylglycerol + 0.005 Monoglucosyl-1,2 dimyristoylglycerol + 0.005 Phosphatidylglycerophosphate ditetradecanoyl + 0.005 Monoglucosyl-1,2 dipalmitoylglycerol -> Lipid in the cytosol. Lipid composition, no gene assigned.
- 0.4 Protein biosynthesis + 0.15 RNA transcription + 0.05 DNA replication + 0.05 Lipid + 0.2 Cell Wall polymer + 0.2 Cofactor Pool + 20 H2O + 20 ATP -> Biomass + 20 ADP + 20 Phosphate in the cytosol. Biomass Reaction, no gene assigned.
- H2O + 2-hexadecanoyl-sn-glycerol 3-phosphate <-> 2 H+ + Glycerol-3-phosphate + Palmitate in the cytosol. Lysophospholipase L2 (2-acylglycerophosphotidate, n-C16:0) (EC 3.1.1.5), no gene assigned.
- H2O + 2-tetradecanoyl-sn-glycerol 3-phosphate <-> 2 H+ + Glycerol-3-phosphate + Myristic acid in the cytosol. Lysophospholipase L2 (2-acylglycerophosphotidate, n-C14:0) (EC 3.1.1.5), no gene assigned.
- Glycerol-3-phosphate + CDP-1,2-dihexadecanoylglycerol <-> CMP + Phosphatidylglycerophosphate dihexadecanoyl in the cytosol. Phosphatidylglycerol synthase (n-C16:0) (EC 2.7.8.5), no gene assigned.
- 1,2-ditetradecanoyl-sn-glycerol 3-phosphate + H2O <-> Myristic acid + 2-tetradecanoyl-sn-glycerol 3-phosphate + H+ in the cytosol. Phospholipase A1 (phosphatidate, n-C14:0) (periplasm) (EC 3.1.1.32), no gene assigned.
- 1,2-dihexadecanoyl-sn-glycerol 3-phosphate + H2O <-> 2-hexadecanoyl-sn-glycerol 3-phosphate + H+ + Palmitate in the cytosol. Phospholipase A1 (phosphatidate, n-C16:0) (periplasm) (EC 3.1.1.32), no gene assigned.
- H2CO3 + Holo-[carboxylase] + ATP <-> Carboxybiotin-carboxyl-carrier protein + ADP + Phosphate + H+ in the cytosol. biotin carboxylase (EC 6.3.4.14), encoded by pach:PAGK_1648.
- Base Q + tRNA guanine <-> tRNA queuine + Guanine in the cytosol. tRNA-guanine:queuine tRNA-ribosyltransferase (EC 2.4.2.29), encoded by pak:HMPREF0675_3983.
- 3-Oxo-2-methylpropanoate + NAD + CoA <-> NADH + CO2 + Propionyl-CoA in the cytosol. 2-Methyl-3-oxopropanoate:NAD+ oxidoreductase (CoA-propanoylating) (EC 1.2.1.27), encoded by pak:HMPREF0675_3499.
- Vitamin K + NADH + H+ <-> Reduced Vitamin K + NAD in the cytosol. NADH:(quinone-acceptor) oxidoreductase (EC 1.6.5.2), encoded by dat:HRM2_16600 or fki:FK004_05220.
- Cyanoglycoside + H2O <-> Cyanohydrin + D-Glucose in the cytosol. Cyanoglycoside glucohydrolase (EC 3.2.1.21), encoded by now:GBF35_11770 or noa:BKM31_32915 or lxy:O159_27230.
- D-Glucose + Galactose -> LACT + H2O in the cytosol. B-Galactosidase (EC 3.2.1.108, 3.2.1.23), encoded by alus:STSP2_02529 or ttm:Tthe_1930 or pak:HMPREF0675_4752.
- 5beta-Cholestane-3alpha,7alpha,26-triol + NAD <-> 3alpha,7alpha-Dihydroxy-5beta-cholestan-26-al + NADH + H+ in the cytosol. rxn03282 (EC 1.1.1.1), encoded by wei:EQG49_11970 or reh:H16_B1699.
- H2O + NAD + 3alpha,7alpha-Dihydroxy-5beta-cholestan-26-al <-> 3alpha,7alpha-Dihydroxy-5beta-cholestanate + NADH + 2 H+ in the cytosol. 3alpha,7alpha-Dihydroxy-5beta-cholestan-26-al:NAD+ oxidoreductase (EC 1.2.1.3), encoded by sld:T261_0279.
- Adenylylselenate + ATP <-> 3'-Phosphoadenylylselenate + ADP + H+ in the cytosol. ATP:adenylylsulfate 3'-phosphotransferase (EC 2.7.1.25), encoded by aol:S58_11700 or rop:ROP_09870 or dvn:HQ394_03370 or brk:CWS35_01960 or nio:NITINOP_1277.
- Se-Methylselenocysteine + (5-L-Glutamyl)-peptide <-> 5-L-Glutamyl-Se-methylselenocysteine + Peptide in the cytosol. (5-L-Glutamyl)-Peptide:Se-Methylselenocysteine 5-Glutamyltransferase (EC 2.3.2.2), encoded by hpaz:K756_11830.
- Leukotriene C4 + H2O <-> LTD4 + 2-Aminoglutaric acid in the cytosol. gamma-glutamyltranspeptidase family protein (EC 2.3.2.2), encoded by hpaz:K756_11830.
- 2-Aminoglutaric acid + H+ + L-3-Cyanoalanine -> gamma-Glutamyl-3-aminopropiononitrile + H2O + CO2 in the cytosol. Gamma Glutamyl Beta Aminopropiononitrile Amidohydrolase, encoded by hpaz:K756_11830.
- N-Acetylmuramoyl-Ala + H2O <-> N-Acetyl-D-muramoate + L-Alanine in the cytosol. N-Acetylmuramoyl-Ala amidohydrolase (EC 3.5.1.28), encoded by dpm:FNV33_04275 or scg:SCI_1345 or micg:GJV80_20440 or bai:BAA_5501 or cth:Cthe_0605 or pach:PAGK_0127 or ocb:CV093_18635 or bcy:Bcer98_3768.
- 0.5 L-Alanine + 0.25 L-Arginine + 0.5 L-Asparagine + 0.5 L-Aspartate + 0.05 L-Cysteine + 0.25 L-Glutamine + 0.5 L-Glutamate + 0.5 Glycine + 0.05 L-Histidine + 0.5 L-Isoleucine + 0.5 L-Leucine + 0.5 L-Lysine + 0.25 L-Methionine + 0.5 L-Phenylalanine + 0.25 L-Proline + 0.5 L-Serine + 0.5 L-Threonine + 0.05 L-Tryptophan + 0.25 L-Tyrosine + 0.5 L-Valine + H2O + 20 ATP -> Protein biosynthesis + 20 ADP + 20 Phosphate in the cytosol. Protein biosynthesis, no gene assigned.
- NADH + H+ + Oxidized glutathione <-> NAD + 2 GSH in the cytosol. glutathione-disulfide reductase (EC 1.8.1.7), encoded by llm:llmg_2331.
- (4E,6E,8E,10E,12E,14E,16E,18E,20E)-2,6,10,15,19,23-hexamethyltetracosa-2,4,6,8,10,12,14,16,18,20,22-undecaene + 4 FADH2 -> 4 FAD + Dehydrosqualene in the cytosol. 4,4'-Diapophytoene:Fad Oxidoreductase (EC 1.3.8.2), encoded by mgg:MPLG2_2121.
- Adenosine 3-5-bisphosphate + H2O -> Phosphate + AMP in the cytosol. 3'(2'),5'-BISPHOSPHATE-NUCLEOTIDASE-RXN (EC 3.1.3.7), encoded by kst:KSMBR1_2007 or pak:HMPREF0675_4367 or dal:Dalk_2742 or pri:PRIO_2916.
- Methanol + H2O2 -> Formaldehyde + 2 H2O in the cytosol. Methanol Hydrogen Peroxide Oxidoreductase (EC 1.11.1.21, 1.11.1.6, 1.11.1.7), encoded by pach:PAGK_0097.
- ATP + N-Acetyl-beta-D-glucosamine <-> 2-acetamido-2-deoxy-1-O-phosphonato-alpha-D-glucopyranose + ADP + H+ in the cytosol. ATP:N-acetyl-D-glucosamine 1-phosphotransferase (EC 2.7.1.162), encoded by cgrn:4412665_01849 or sgn:SGRA_0649.
- Dihydrolipoamide + NAD <-> Lipoamide + NADH + H+ in the cytosol. Dihydrolipoamide Dehydrogenase (EC 1.8.1.4), encoded by pak:HMPREF0675_4290 or dru:Desru_3401 or mac:MA_1652.
- Pyruvate + H+ + Lipoamide -> S-Acetyldihydrolipoamide + CO2 in the cytosol. PYRUVATEDECARB-RXN (EC 1.2.4.1), encoded by pak:HMPREF0675_5144 or pak:HMPREF0675_5145 or pak:HMPREF0675_4049.
- H+ + 3-Methyl-2-oxobutanoate + Lipoamide -> S-(2-Methylpropionyl)-dihydrolipoamide + CO2 in the cytosol. 3-Methyl-2-Oxobutanoate:Lipoamide Oxidoreductase(Decarboxylating And Acceptor-2-Methylpropanoylating) (EC 1.2.4.4), encoded by sta:STHERM_c19760.
- 2-Oxo-3-methylvalerate + H+ + Lipoamide <-> S-(2-Methylbutanoyl)-dihydrolipoamide + CO2 in the cytosol. 2-oxoisovalerate dehydrogenase, putative / 3-methyl-2-oxobutanoate dehydrogenase, putative / branched-chain alpha-keto acid dehydrogenase E1 alpha subunit, putative (EC 1.2.4.4), encoded by sta:STHERM_c19760.
- 2-Hydroxyethyl-ThPP + Pyruvate <-> TPP + (2S)-2-hydroxy-2-methyl-3-oxobutanoate in the cytosol. (S)-2-Acetolactate pyruvate-lyase (carboxylating) (EC 2.2.1.6), encoded by paz:TIA2EST2_06760 or prl:BCB70_03490.
- 2-Oxobutyrate + 2-Hydroxyethyl-ThPP <-> TPP + 2-Aceto-2-hydroxybutanoate in the cytosol. (S)-2-Aceto-2-hydroxybutanoate pyruvate-lyase (carboxylating) (EC 2.2.1.6), encoded by paz:TIA2EST2_06760 or prl:BCB70_03490.
- Pyruvate + 2-Hydroxyethyl-ThPP <-> TPP + ALCTT in the cytosol. 2-Acetolactate pyruvate-lyase (carboxylating) (EC 2.2.1.6), encoded by paz:TIA2EST2_06760 or prl:BCB70_03490.
- NADPH + H+ + 2-Aceto-2-hydroxybutanoate <-> H2O + NADP + 3MOP in the cytosol. Lumped Isoleucine Synthesis (EC 1.1.1.86, 4.2.1.9), no gene assigned.
- Plastoquinol-9 + 2 Oxidized plastocyanin <-> Plastoquinone A + 2 Reduced plastocyanin + 2 H+ in the cytosol. Plastoquinol:oxidized-plastocyanin oxidoreductase (EC 1.10.9.1), encoded by ddn:DND132_0694 or nsr:NS506_02730.
- Plastoquinol-1 + 2 Oxidized plastocyanin <-> Plastoquinone-1 + 2 H+ + 2 Reduced plastocyanin in the cytosol. Plastoquinol:oxidized-plastocyanin oxidoreductase (EC 1.10.9.1), encoded by ddn:DND132_0694 or nsr:NS506_02730.
- H2O + 2 NAD + L-Histidinol <-> 2 NADH + 3 H+ + L-Histidine in the cytosol. Histidinol dehydrogenase (EC 1.1.1.23), encoded by pak:HMPREF0675_4213.
- tRNA with a 3' cytidine + CTP <-> tRNA with a 3' CC + PPi + H+ in the cytosol. CTP:tRNA cytidylyltransferase (EC 2.7.7.72), encoded by gfo:GFO_2283.
- tRNA with a 3' CC + ATP <-> tRNA with a 3' CCA end + PPi + H+ in the cytosol. ATP:tRNA adenylyltransferase (EC 2.7.7.72), encoded by gfo:GFO_2283.
- Selenomethionine + H2O + ATP <-> Se-Adenosylselenomethionine + Phosphate + PPi + H+ in the cytosol. Atp:L-Selenomethione S-Adenosyltransferase (EC 2.5.1.6), encoded by pac:PPA1193.
- H2S2O3 + O-Acetyl-L-serine + trdrd <-> Sulfite + Acetate + H+ + L-Cysteine + trdox in the cytosol. O3-Acetyl-L-serine acetate-lyase (adding hydrogen sulfide) (EC 2.5.1.47, 2.5.1.49), encoded by pac:PPA0963 or pfla:Pflav_073950.
- Citrate <-> Acetate + Oxaloacetate in the cytosol. Citrate Oxaloacetate-Lyase (Forming Acetate From The Pro-S Carboxymethyl Group Of Citrate) (EC 4.1.3.6), encoded by pac:PPA1919.
- 3 H2O + NADP + H2S <-> NADPH + 5 H+ + Sulfite in the cytosol. Hydrogen Sulfide Nadp Oxidoreductase, no gene assigned.
- Selenohomocysteine + L-Serine <-> Selenocystathionine + H2O in the cytosol. L-Serine hydro-lyase (adding homocysteine) (EC 4.2.1.22), encoded by arl:AFL94_12370.
- 2-Propyn-1-al + H2O + NAD <-> Propynoate + NADH + 2 H+ in the cytosol. 2-Propyn-1-al:NAD+ oxidoreductase (EC 1.2.1.3), encoded by sld:T261_0279.
- 2-Inosose -> D-2,3-Diketo 4-deoxy-epi-inositol + H2O in the cytosol. R05659, encoded by phl:KKY_3862 or pak:HMPREF0675_3510 or aalg:AREALGSMS7_04003.
- NAD + 4-(Phosphonooxy)-threonine -> NADH + CO2 + 3-Amino-2-oxopropyl phosphate in the cytosol. 4-(phosphonooxy)threonine:NAD oxidoreductase (EC 1.1.1.262), encoded by rhj:HZY79_12550.
- (2Z,6Z,10Z,14Z,18Z,22Z,26Z,30Z,34E,38E)-3,7,11,15,19,23,27,31,35,39,43-undecamethyltetratetraconta-2,6,10,14,18,22,26,30,34,38,42-undecaen-1-yl phosphate + UDP-glucose <-> alpha-D-Glucopyranosyl-diphospho-ditrans,octacis-undecaprenol + UMP in the cytosol. UDP-glucose:ditrans,octacis-undecaprenyl-phosphate glucose phosphotransferase (EC 2.7.8.31), encoded by agv:OJF2_64560.
- cellobiose 6-phoshate + H2O <-> beta-D-Glucose + beta-D-Glucose 6-phosphate in the cytosol. 6-Phospho-Beta-D-Glucosyl-(1->4)-D-Glucose 6-Phosphoglucohydrolase (EC 3.2.1.86), encoded by pak:HMPREF0675_3061 or pav:TIA2EST22_05690.
- 2 S + S-Adenosyl-L-methionine + Protein N6-(octanoyl)lysine <-> Protein N6-(lipoyl)lysine + L-Methionine + H+ + 5'-Deoxyadenosine in the cytosol. Protein N6 Octanoyl Lysine Sulfur Sulfurtransferase, encoded by pak:HMPREF0675_3758.
- dTDPglucose <-> dTDP-galactose in the cytosol. dTDPglucose 4-epimerase (EC 5.1.3.2), encoded by pac:PPA0069 or kfl:Kfla_2495.
- Purine + Ribose 1-phosphate -> Nebularine + Phosphate in the cytosol. Purine-Nucleoside:Phosphate Ribosyltransferase (EC 2.4.2.1), encoded by pav:TIA2EST22_08455.
- tRNA uridine + C15812 + ATP <-> tRNA containing s2U + C15811 + PPi + AMP in the cytosol. [enzyme]-S-sulfanylcysteine:tRNA-uridine sulfurtransferase(ATP-hydrolysing) (EC 2.8.1.4), encoded by pak:HMPREF0675_4179.
- Protein serine + Dolichyl phosphate D-mannose <-> O-D-Mannosylprotein + H+ + Dolichyl phosphate in the cytosol. Dolichyl-phosphate-D-mannose:protein O-D-mannosyltransferase (EC 2.4.1.109), encoded by pak:HMPREF0675_3573.
- NADPH + 5 H+ + Geranylgeranyl diphosphate <-> NADP + Phytyl diphosphate in the cytosol. Geranylgeranyl Reductase, encoded by ctm:Cabther_A0150.
- Acyl-[acyl-carrier protein] + NADP <-> trans-2,3-Dehydroacyl-[acyl-carrier protein] + NADPH + H+ in the cytosol. 1.3.1.10-RXN (EC 1.3.1.104, 1.3.1.39), encoded by aab:A4R43_12615.
- Starch <-> Dextrin in the cytosol. Alpha-Amylase, Amy3, Putative / 1,4-Alpha-D-Glucan Glucanohydrolase, Putative (EC 3.2.1.1), encoded by pacc:PAC1_05830.
- NADP + 6-O-phosphonato-alpha-D-glucopyranose <-> NADPH + H+ + 6-phospho-D-glucono-1-5-lactone in the cytosol. Glucose 6-Phosphate Dehydrogenase (G6P-A) (EC 1.1.1.49), encoded by pak:HMPREF0675_4630.
- 2-Dehydro-D-galactonate + NADP <-> 2,5-diketo-D-gluconate + NADPH + H+ in the cytosol. 2-dehydro-L-idonate:NADP+ 5-oxidoreductase (EC 1.1.1.274), encoded by pak:HMPREF0675_5189.
- H2O + NAD + UDP-glucose -> NADH + 4 H+ + UDPglucuronate in the cytosol. Udp Glucose Nad 6 Oxidoreductase, encoded by pac:PPA0593.
- Citrate <-> Isocitrate in the cytosol. Aconitate Hydratase, Glyoxysome (EC 4.2.1.3), encoded by pac:PPA1061.
- 14 Farnesylfarnesylgeraniol + 37 1-4-Dihydroxy-2-naphthoate <-> 27 CO2 + 14 PPi + 135 H+ + 47 2dmmq7 in the cytosol. R05617_c, encoded by pak:HMPREF0675_5005.
- 3 Fumarate + ProtoporphyrinogenIX <-> 3 Succinate + Protoporphyrin in the cytosol. protoporphyrinogen oxidase (anaerobic) (EC 1.3.3.4), no gene assigned.
- 1,2-Diacyl-sn-glycerol dihexadecanoyl + UDP-glucose <-> Monoglucosyl-1,2 dipalmitoylglycerol + UDP in the cytosol. palmitoyl-UDP-glucosyltransferase (monoglucosyl), no gene assigned.
- UDP-glucose + Monoglucosyl-1,2 dipalmitoylglycerol <-> UDP + Diglucosyl-1,2 dipalmitoylglycerol in the cytosol. palmitoyl-UDP-glucosyltransferase (diglucosyl), no gene assigned.
- Undecaprenyl-diphospho-N-acetylmuramoyl-(N-acetylglucosamine)-L-alanyl-gamma-D-glutamyl-L-lysyl-D-alanyl-D-alanine + Undecaprenyl-diphospho-N-acetylmuramoyl--N-acetylglucosamine-L-ala-D-glu-meso-2-6-diaminopimeloyl-D-ala-D-ala + 4 ATP + H2O -> generic peptidoglycan (mass) + Bactoprenyl diphosphate + 0.5 D-Alanine + 4 ADP + 4 Phosphate in the cytosol. Peptidoglycan synthesis, no gene assigned.
- 0.05 Teichoic acid + 1.5 generic peptidoglycan (mass) -> Cell Wall polymer in the cytosol. Gram positive cell wall biosynthesis, no gene assigned.
- 0.5 CTP + 0.5 UTP + 2 ATP + 0.5 GTP + H2O -> RNA transcription + 2 ADP + 2 Phosphate + PPi in the cytosol. RNA transcription, no gene assigned.
- 1,2-Diacyl-sn-glycerol ditetradecanoyl + ATP <-> ADP + 1,2-ditetradecanoyl-sn-glycerol 3-phosphate in the cytosol. diacylglycerol kinase (n-C14:0) (EC 2.7.1.107), no gene assigned.
- CTP + 1,2-ditetradecanoyl-sn-glycerol 3-phosphate <-> PPi + H+ + CDP-1,2-ditetradecanoylglycerol in the cytosol. CDP-diacylglycerol synthetase (n-C14:0) (EC 2.7.7.41), no gene assigned.
- CDPglycerol + N-Acetyl-beta-D-mannosaminyl-1,4-N-acetyl-D- glucosaminyldiphosphoundecaprenol -> CMP + Teichoic acid in the cytosol. Teichoic acid biosynthesis, no gene assigned.
- ATP + 1,2-Diacyl-sn-glycerol dihexadecanoyl <-> ADP + 1,2-dihexadecanoyl-sn-glycerol 3-phosphate in the cytosol. diacylglycerol kinase (n-C16:0) (EC 2.7.1.107), no gene assigned.
- CDP-1,2-dihexadecanoylglycerol + H2O <-> CMP + H+ + 1,2-dihexadecanoyl-sn-glycerol 3-phosphate in the cytosol. CDP-Diacylglycerol pyrophostatase (n-C16:0) (EC 3.6.1.26), no gene assigned.
- 2 K+ [extracellular] + 3 Na+ [extracellular] + H2O [extracellular] + ATP [cytosol] <-> ADP [cytosol] + Phosphate [cytosol] + H+ [cytosol] + 2 K+ [cytosol] + 3 Na+ [cytosol]. Sodium Pump (EC 3.6.3.9, 7.2.2.l), no gene assigned.
- Fenchyl alcohol + NADP + H+ <-> NADPH + (S)-(-)-Citronellal in the cytosol. alcohol dehydrogenase [NAD(P)+] (EC 1.1.1.71), no gene assigned.
- (S)-(-)-Citronellal + H2O + NADP <-> Decanoate + NADPH in the cytosol. Aldehyde Dehydrogenase [Nad(P)+] (EC 1.2.1.5), no gene assigned.
- dATP + 0.5 dCTP + TTP + 0.5 dGTP + 4 ATP + H2O -> DNA replication + 4 ADP + 4 Phosphate + PPi in the cytosol. DNA replication, no gene assigned.
- UDP-glucose + 1,2-Diacyl-sn-glycerol ditetradecanoyl <-> UDP + Monoglucosyl-1,2 dimyristoylglycerol in the cytosol. myristoyl-UDP-glucosyltransferase (monoglucosyl), no gene assigned.
- UDP-glucose + Monoglucosyl-1,2 dimyristoylglycerol <-> UDP + Diglucosyl-1,2 dimyristoylglycerol in the cytosol. myristoyl-UDP-glucosyltransferase (diglucosyl), no gene assigned.
- Nitrite + 2 Cytochrome c3+ + H2O <-> 2 Cytochrome c2+ + Nitrate + 3 H+ in the cytosol. Nitrite:(acceptor) oxidoreductase (EC 1.7.99.4), encoded by mtu:Rv1736c or pach:PAGK_0527 or pak:HMPREF0675_3554 or pac:PPA0510.
- O2 + 4 H+ + 4 Cytochrome c2+ <-> 2 H2O + 4 Cytochrome c3+ in the cytosol. Cytochrome C Oxidase (EC 1.7.2.1, 1.9.3.1), encoded by pac:PPA0702 or pak:HMPREF0675_3770 or cqf:GBG65_17490 or pav:TIA2EST22_03610.
- L-2-Amino-4-(hydroxymethylphosphinyl)butanoate + Acetyl-CoA <-> N-Acetylphinothricin + CoA + H+ in the cytosol. acetyl-CoA:phosphinothricin N-acetyltransferase (EC 2.3.1.183), encoded by svc:STVA_27230.
- 12 NADPH + Acetyl-CoA + 17 H+ + 6 Malonyl-CoA -> 5 H2O + 12 NADP + 7 CoA + 6 CO2 + Myristic acid in the cytosol. b-ketoacyl synthetase (n-C14:0), no gene assigned.
- 0.005 Na+ + 0.005 K+ + 0.005 BIOT + 0.005 PAN + 0.005 Pyridoxol + 0.005 Folate + 0.005 Nicotinamide + 0.005 ABEE + 0.005 Riboflavin + 0.005 Thiamin + 0.005 Co2+ + 0.005 Mn2+ + 0.005 Mg + 0.005 Ca2+ + 0.005 Fe2+ + 0.005 Cl- + 0.005 Acetyl-CoA + 0.0005 CoA + 0.0005 FAD + 0.005 NAD + 0.005 NADH + 0.005 NADP + 0.005 NADPH + 0.005 ATP + 0.005 ADP + 0.5 Phosphate + 0.005 PPi + 0.005 GTP + 0.005 GDP -> Cofactor Pool in the cytosol. Cofactor Pool, no gene assigned.
- 6 NADPH + Acetyl-CoA + 8 H+ + 3 Malonyl-CoA -> octanoate + 2 H2O + 6 NADP + 4 CoA + 3 CO2 in the cytosol. fatty acid synthase (n-C8:0), lumped reaction, no gene assigned.
- 2 NADPH + 3 H+ + Malonyl-CoA + octanoate -> H2O + 2 NADP + CoA + CO2 + Decanoate in the cytosol. fatty acid synthase (n-C10:0), no gene assigned.
- 16 NADPH + Acetyl-CoA + 23 H+ + 8 Malonyl-CoA -> 7 H2O + 16 NADP + 9 CoA + 8 CO2 + ocdca in the cytosol. B-Ketoacyl Synthetase (Octadecanoate), no gene assigned.
- 14 NADPH + Acetyl-CoA + 20 H+ + 7 Malonyl-CoA -> 6 H2O + 14 NADP + 8 CoA + 7 CO2 + Palmitate in the cytosol. B-Ketoacyl Synthetase (Palmitate, N-C16:0), no gene assigned.
- hexadecenoate + 7 H2O + ATP + 7 NAD + 8 CoA + 6 FAD <-> 7 NADH + PPi + AMP + 8 Acetyl-CoA + 8 H+ + 6 FADH2 in the cytosol. Fatty acid oxidation (n-C16:1), no gene assigned.
- 6 NADH + PPi + AMP + 7 Acetyl-CoA + 7 H+ + 6 FADH2 -> 6 H2O + ATP + 6 NAD + 7 CoA + 6 FAD + Myristic acid in the cytosol. Fatty acid oxidation (tetradecanoate), no gene assigned.
- 8 NADH + PPi + AMP + 9 Acetyl-CoA + 9 H+ + 8 FADH2 -> 8 H2O + ATP + 8 NAD + 9 CoA + 8 FAD + ocdca in the cytosol. Fatty acid oxidation (octadecanoate), no gene assigned.
- 13 NADPH + Acetyl-CoA + 19 H+ + 7 Malonyl-CoA <-> 6 H2O + 13 NADP + 8 CoA + 7 CO2 + hexadecenoate in the cytosol. b-ketoacyl synthetase (n-C16:1), no gene assigned.
- 7 NADH + PPi + AMP + 8 Acetyl-CoA + 8 H+ + 7 FADH2 -> 7 H2O + ATP + 7 NAD + 8 CoA + 7 FAD + Palmitate in the cytosol. Fatty acid oxidation (n-C16:0), no gene assigned.